argininedegradationVI(arginase2pathway) in Zea mays
Subsystem of PlantCoreMetabolism v1.3.0 (sshameer/Sorghum), a genome-scale metabolic model of Zea mays. It holds 6 reactions and 3 genes.

1. ARGINASE-RXN:Arginase, EC 3.5.3.1
   H2O + L-Arginine => Urea + L-ORNITHINE  (mitochondrion)
   Genes: Zm00001d024908

2. ORNITHINE-GLU-AMINOTRANSFORASE-RXN:Ornithine--oxo-acid aminotransferase, EC 2.6.1.13
   L-ORNITHINE + 2-KETOGLUTARATE <=> L GLUTAMATE GAMMA SEMIALDEHYDE + L-Glutamate  (mitochondrion)

3. SPONTPRO-RXN:NIL
   L GLUTAMATE GAMMA SEMIALDEHYDE <=> H+ + L-DELTA-PYRROLINE_5-CARBOXYLATE + H2O  (mitochondrion)

4. SPONTPRO-RXN:NIL
   L-GLUTAMATE-GAMMA-SEMIALDEHYDE_c <=> L-DELTA1-PYRROLINE-5-CARBOXYLATE_c + H2O  (cytoplasm)

5. PYRROLINECARBREDUCT-RXN:Pyrroline-5-carboxylate reductase, EC 1.5.1.2
   L-DELTA1-PYRROLINE-5-CARBOXYLATE_c + NADH + H+ => NAD + L-Proline  (cytoplasm)
   Genes: Zm00001d043756 or Zm00001d042117

6. PYRROLINECARBREDUCT-RXN:Pyrroline-5-carboxylate reductase, EC 1.5.1.2
   H+ + NADPH + L-DELTA1-PYRROLINE-5-CARBOXYLATE_c => NADP + L-Proline  (cytoplasm)
   Genes: Zm00001d043756 or Zm00001d042117

Genes: Zm00001d024908, Zm00001d043756, Zm00001d042117